# Cardiolipin Biosynthesis CL(18:2(9Z,12Z)/20:2(11Z,14Z)/22:5(7Z,10Z,13Z,16Z,19Z)/16:1(9Z)) (PW301783)

Organism: Mus musculus
Category: Metabolic
Propagated by homology from PW219782

## Summary
Cardiolipin (CL) is an important component of the inner mitochondrial membrane where it constitutes about 20% of the total lipid composition. It is essential for the optimal function of numerous enzymes that are involved in mitochondrial energy metabolism (Wikipedia). Cardiolipin biosynthesis occurs mainly in the mitochondria, but there also exists an alternative synthesis route for CDP-diacylglycerol that takes place in the endoplasmic reticulum. This second route may supplement this pathway. All membrane-localized enzymes are coloured dark green in the image. First, dihydroxyacetone phosphate (or glycerone phosphate) from glycolysis is used by the cytosolic enzyme glycerol-3-phosphate dehydrogenase [NAD(+)] to synthesize sn-glycerol 3-phosphate. Second, the mitochondrial outer membrane enzyme glycerol-3-phosphate acyltransferase esterifies an acyl-group to the sn-1 position of sn-glycerol 3-phosphate to form 1-acyl-sn-glycerol 3-phosphate (lysophosphatidic acid or LPA). Third, the enzyme 1-acyl-sn-glycerol-3-phosphate acyltransferase converts LPA into phosphatidic acid (PA or 1,2-diacyl-sn-glycerol 3-phosphate) by esterifying an acyl-group to the sn-2 position of the glycerol backbone. PA is then transferred to the inner mitochondrial membrane to continue cardiolipin synthesis. Fourth, magnesium-dependent phosphatidate cytidylyltransferase catalyzes the conversion of PA into CDP-diacylglycerol. Fifth, CDP-diacylglycerol--glycerol-3-phosphate 3-phosphatidyltransferase synthesizes phosphatidylglycerophosphate (PGP). Sixth, phosphatidylglycerophosphatase and protein-tyrosine phosphatase dephosphorylates PGP to form phosphatidylglycerol (PG). Last, cardiolipin synthase catalyzes the synthesis of cardiolipin by transferring a phosphatidyl group from a second CDP-diacylglycerol to PG. It requires a divalent metal cation cofactor.

## Reactions among these elements
1. Dihydroxyacetone phosphate + NADH => Glycerol 3-phosphate + NAD; catalyst: Glycerol-3-phosphate dehydrogenase [NAD(+)], cytoplasmic (Gpd1)
2. Linoleoyl-CoA + Glycerol 3-phosphate => Coenzyme A + LysoPA(18:2(9Z,12Z)/0:0); catalyst: Glycerol-3-phosphate acyltransferase (Gpam), glycerol-3-phosphate acyltransferase
3. LysoPA(18:2(9Z,12Z)/0:0) + Eicosadienoyl-CoA => Coenzyme A + PA(18:2(9Z,12Z)/20:2(11Z,14Z)); catalyst: 1-Acyl-sn-glycerol-3-phosphate acyltransferase epsilon

## Proteins
Glycerol-3-phosphate dehydrogenase [NAD(+)], cytoplasmic (Gpd1, P13707); Glycerol-3-phosphate dehydrogenase [NAD(+)], cytoplasmic (Gpd1, Q5DTS5); 1-Acyl-sn-glycerol-3-phosphate acyltransferase epsilon (Agpat5, Q9D1E8); 1-acyl-sn-glycerol-3-phosphate acyltransferase epsilon (Agpat5, Q8CGN6); Phosphatidate cytidylyltransferase 2 (Cds2, Q99L43); Phosphatidate cytidylyltransferase 2 (Cds2, Q6NSU1); CDP-diacylglycerol--glycerol-3-phosphate 3-phosphatidyltransferase, mitochondrial (Pgs1, Q8BHF7); CDP-diacylglycerol--glycerol-3-phosphate 3-phosphatidyltransferase, mitochondrial (Pgs1, Q8R4R7); Phosphatidylglycerophosphatase and protein-tyrosine phosphatase 1 (Ptpmt1, Q66GT5); Phosphatidylglycerophosphatase and protein-tyrosine phosphatase 1 (Ptpmt1, Q9D622); Glycerol-3-phosphate acyltransferase; Cardiolipin synthase

## Genes in the diagram
Gpam, Crls1

## Metabolites
CDP-DG(22:5(7Z,10Z,13Z,16Z,19Z)/16:1(9Z)); Coenzyme A; Cytidine monophosphate; Cytidine triphosphate; Dihydroxyacetone phosphate; Eicosadienoyl-CoA; Glycerol 3-phosphate; Hydrogen Ion; Linoleoyl-CoA; LysoPA(18:2(9Z,12Z)/0:0); NAD; NADH; PA(18:2(9Z,12Z)/20:2(11Z,14Z)); PG(16:0/16:0); Phosphate; Pyrophosphate; Water